Tyrosine, Tryptophan, and Phenylalanine Metabolism in an organism or community that the file does not name
Subsystem of lane821s003044_shovill (franciscozorrilla/soil_auxo), a genome-scale metabolic model of an organism or community that the file does not name. It holds 20 reactions and 27 genes.
The model file names no subsystems; reactions are grouped by the subsystem or pathway that their identifiers have in BiGG, VMH, KEGG or MetaCyc, so a group may be only a fragment of its pathway.

reaction | equation | compartment | EC | gene rule | PMID
DDPA: 3-deoxy-D-arabino-heptulosonate 7-phosphate synthetase | D-Erythrose 4-phosphate + H2O + Phosphoenolpyruvate => 2-Dehydro-3-deoxy-D-arabino-heptonate 7-phosphate + Phosphate | cytosol | 2.5.1.54 | contig00021_30 | -
DHQS: 3-dehydroquinate synthase | 2-Dehydro-3-deoxy-D-arabino-heptonate 7-phosphate => 3-Dehydroquinate + Phosphate | cytosol | 4.2.3.4 | contig00032_27 | -
DHQTi: 3-dehydroquinate dehydratase, irreversible | 3-Dehydroquinate => 3-Dehydroshikimate + H2O | cytosol | 4.2.1.10 | contig00011_9 | -
SHK3Dr: Shikimate dehydrogenase | 3-Dehydroshikimate + H+ + NADPH <=> NADP+ + Shikimate | cytosol | 1.1.1.25, 1.1.1.282 | contig00014_18 or contig00025_60 | -
SHKK: Shikimate kinase | ATP + Shikimate => ADP + H+ + Shikimate 5-phosphate | cytosol | 2.7.1.71 | contig00032_26 | -
PSCVT: 3-phosphoshikimate 1-carboxyvinyltransferase | Phosphoenolpyruvate + Shikimate 5-phosphate <=> 5-O-(1-Carboxyvinyl)-3-phosphoshikimate + Phosphate | cytosol | 2.5.1.19 | contig00006_265 | -
CHORS: Chorismate synthase | 5-O-(1-Carboxyvinyl)-3-phosphoshikimate => Chorismate + Phosphate | cytosol | 4.2.3.5 | contig00018_67 | -
ANS: Anthranilate synthase | Chorismate + L-Glutamine => Anthranilate + L-Glutamate + H+ + Pyruvate | cytosol | 4.1.3.27 | contig00017_28 or (contig00017_25 and contig00017_28) | -
ANPRT: Anthranilate phosphoribosyltransferase | Anthranilate + 5-Phospho-alpha-D-ribose 1-diphosphate => Diphosphate + N-(5-Phospho-D-ribosyl)anthranilate | cytosol | 2.4.2.18 | contig00017_28 or contig00017_29 | -
PRAIi: Phosphoribosylanthranilate isomerase (irreversible) | N-(5-Phospho-D-ribosyl)anthranilate => 1-(2-Carboxyphenylamino)-1-deoxy-D-ribulose 5-phosphate | cytosol | 5.3.1.24 | contig00003_109 or contig00006_46 | -
IGPS: Indole-3-glycerol-phosphate synthase | 1-(2-Carboxyphenylamino)-1-deoxy-D-ribulose 5-phosphate + H+ => C'-(3-Indolyl)-glycerol 3-phosphate + CO2 + H2O | cytosol | 4.1.1.48 | contig00017_30 | -
TRPS1: Tryptophan synthase (indoleglycerol phosphate) | C'-(3-Indolyl)-glycerol 3-phosphate + L-Serine => Glyceraldehyde 3-phosphate + H2O + L-Tryptophan | cytosol | 4.2.1.20 | contig00006_45 | -
TRPAS2: Tryptophanase (L-tryptophan) | H2O + L-Tryptophan <=> Indole + Ammonium + Pyruvate | cytosol | 4.1.99.1 | - | -
PHETA1: Phenylalanine transaminase | 2-Oxoglutarate + L-Phenylalanine <=> L-Glutamate + Phenylpyruvate | cytosol | 2.6.1.1, 2.6.1.5, 2.6.1.57, 2.6.1.9 | contig00002_81 or contig00007_224 or contig00016_68 or contig00022_36 or contig00024_51 or contig00025_7 or contig00029_48 or contig00041_29 or contig00072_3 | -
TYRTA: Tyrosine transaminase | 2-Oxoglutarate + L-Tyrosine <=> 3-(4-Hydroxyphenyl)pyruvate + L-Glutamate | cytosol | 2.6.1.1, 2.6.1.5, 2.6.1.57, 2.6.1.9 | contig00002_81 or contig00016_68 or contig00022_36 or contig00024_51 or contig00025_7 or contig00041_29 or contig00072_3 | -
TYRTAi: Tyrosine transaminase  irreversible | 3-(4-Hydroxyphenyl)pyruvate + L-Glutamate => 2-Oxoglutarate + L-Tyrosine | cytosol | 2.6.1.1, 2.6.1.5, 2.6.1.57, 2.6.1.9 | contig00007_224 | -
CHORM: Chorismate mutase | Chorismate => Prephenate | cytosol | 5.4.99.5 | contig00041_28 | -
PPND: Prephenate dehydrogenase | NAD+ + Prephenate => 3-(4-Hydroxyphenyl)pyruvate + CO2 + NADH | cytosol | 1.3.1.12 | contig00016_24 or contig00041_30 | -
PPNDH: Prephenate dehydratase | H+ + Prephenate => CO2 + H2O + Phenylpyruvate | cytosol | 4.2.1.51, 4.2.1.91 | contig00041_28 | -
QUINDH: Quinate dehydrogenase | NAD+ + Quinate => 3-Dehydroquinate + H+ + NADH | cytosol | 1.1.1.24, 1.1.1.282 | contig00014_18 | -